Glycerophospholipid metabolism in Corynebacterium glutamicum ATCC 13032
Subsystem of iCW773_uniprot (tibbdc/ecCGL1), a genome-scale metabolic model of Corynebacterium glutamicum ATCC 13032. It holds 41 reactions and 15 genes.
The model file names no subsystems; reactions are grouped by the subsystem or pathway that their identifiers have in BiGG, VMH, KEGG or MetaCyc, so a group may be only a fragment of its pathway.

- Dodecanoyl-ACP (n-C12:0ACP) + H+ + Phosphate => acyl carrier protein + Dodecanoly-phosphate (n-C12:0) in the cytosol. acyl-(acyl carrier protein):phosphate acyltransferase (C12:0), encoded by cg2473.
- H+ + Myristoyl-ACP (n-C14:0ACP) + Phosphate => acyl carrier protein + Tetradecanoyl-phosphate (n-C14:0) in the cytosol. acyl-(acyl carrier protein):phosphate acyltransferase (C14:0), encoded by cg2473.
- H2O + Tetradecanoyl-phosphate (n-C14:0) => 2 H+ + Phosphate + tetradecanoate (n-C14:0) in the cytosol. acylphosphatase (C14:0) (EC 3.6.1.7), encoded by CGL_RS10260 [cg2266].
- H+ + Phosphate + cis-tetradec-7-enoyl-[acyl-carrier protein] (n-C14:1) => acyl carrier protein + Tetradecanoyl-phosphate (n-C14:1) in the cytosol. acyl-(acyl carrier protein):phosphate acyltransferase (C14:1), encoded by cg2473.
- H+ + Palmitoyl-ACP (n-C16:0ACP) + Phosphate => acyl carrier protein + Hexadecanoyl-phosphate (n-C16:0) in the cytosol. acyl-(acyl carrier protein):phosphate acyltransferase (C16:0), encoded by cg2473.
- H+ + cis-hexadec-9-enoyl-[acyl-carrier protein] (n-C16:1) + Phosphate => acyl carrier protein + Hexadecanoyl-phosphate (n-C16:1) in the cytosol. acyl-(acyl carrier protein):phosphate acyltransferase (C16:1), encoded by cg2473.
- H+ + Octadecanoyl-ACP (n-C18:0ACP) + Phosphate => acyl carrier protein + Octadecanoyl-phosphate (n-C18:0) in the cytosol. acyl-(acyl carrier protein):phosphate acyltransferase (C18:0), encoded by cg2473.
- H+ + cis-octadec-11-enoyl-[acyl-carrier protein] (n-C18:1) + Phosphate => acyl carrier protein + Octadecanoyl-phosphate (n-C18:1) in the cytosol. acyl-(acyl carrier protein):phosphate acyltransferase (C18:1), encoded by cg2473.
- sn-Glycero-3-phosphoethanolamine + H2O => Ethanolamine + Glycerol 3-phosphate + H+ in the cytosol. Glycerophosphodiester phosphodiesterase (Glycerophosphoethanolamine)1 (EC 3.1.4.46), encoded by cg1572 and cg3215.
- Dodecanoyl-ACP (n-C12:0ACP) + Glycerol 3-phosphate => 1-dodecanoyl-sn-glycerol 3-phosphate + acyl carrier protein in the cytosol. glycerol-3-phosphate acyltransferase (C12:0) (EC 2.3.1.15), encoded by cg1578 or cg2472 or cg3050 or cg3163 or cg3200.
- 1-dodecanoyl-sn-glycerol 3-phosphate + Dodecanoyl-ACP (n-C12:0ACP) => acyl carrier protein + 1,2-didodecanoyl-sn-glycerol 3-phosphate in the cytosol. 1-tetradecanoyl-sn-glycerol 3-phosphate O-acyltransferase (n-C12:0) (EC 2.3.1.51), encoded by cg2398.
- CTP + H+ + 1,2-didodecanoyl-sn-glycerol 3-phosphate => CDP-1,2-didodecanoylglycerol + Diphosphate in the cytosol. CDP-diacylglycerol synthetase (n-C12:0) (EC 2.7.7.41), encoded by cg2216.
- CDP-1,2-didodecanoylglycerol + Glycerol 3-phosphate => CMP + H+ + Phosphatidylglycerophosphate (didodecanoyl, n-C12:0) in the cytosol. Phosphatidylglycerol synthase (n-C12:0) (EC 2.7.8.5), encoded by cg1878 and cg2154.
- Glycerol 3-phosphate + Myristoyl-ACP (n-C14:0ACP) => 1-tetradecanoyl-sn-glycerol 3-phosphate + acyl carrier protein in the cytosol. glycerol-3-phosphate acyltransferase (C14:0) (EC 2.3.1.15), encoded by cg1578 or cg2472 or cg3050 or cg3163 or cg3200.
- 1-tetradecanoyl-sn-glycerol 3-phosphate + Myristoyl-ACP (n-C14:0ACP) => acyl carrier protein + 1,2-ditetradecanoyl-sn-glycerol 3-phosphate in the cytosol. 1-tetradecanoyl-sn-glycerol 3-phosphate O-acyltransferase (n-C14:0) (EC 2.3.1.51), encoded by cg2398.
- CTP + H+ + 1,2-ditetradecanoyl-sn-glycerol 3-phosphate => CDP-1,2-ditetradecanoylglycerol + Diphosphate in the cytosol. CDP-diacylglycerol synthetase (n-C14:0) (EC 2.7.7.41), encoded by cg2216.
- CDP-1,2-ditetradecanoylglycerol + Glycerol 3-phosphate => CMP + H+ + Phosphatidylglycerophosphate (ditetradecanoyl, n-C14:0) in the cytosol. Phosphatidylglycerol synthase (n-C14:0) (EC 2.7.8.5), encoded by cg1878 and cg2154.
- Glycerol 3-phosphate + cis-tetradec-7-enoyl-[acyl-carrier protein] (n-C14:1) => 1-tetradec-7-enoyl-sn-glycerol 3-phosphate + acyl carrier protein in the cytosol. glycerol-3-phosphate acyltransferase (C14:1) (EC 2.3.1.15), encoded by cg1578 or cg2472 or cg3050 or cg3163 or cg3200.
- 1-tetradec-7-enoyl-sn-glycerol 3-phosphate + cis-tetradec-7-enoyl-[acyl-carrier protein] (n-C14:1) => acyl carrier protein + 1,2-ditetradec-7-enoyl-sn-glycerol 3-phosphate in the cytosol. 1-tetradec-7-enoyl-sn-glycerol 3-phosphate O-acyltransferase (n-C14:1) (EC 2.3.1.51), encoded by cg2398.
- CTP + H+ + 1,2-ditetradec-7-enoyl-sn-glycerol 3-phosphate => CDP-1,2-ditetradec-7-enoylglycerol + Diphosphate in the cytosol. CDP-diacylglycerol synthetase (n-C14:1) (EC 2.7.7.41), encoded by cg2216.
- CDP-1,2-ditetradec-7-enoylglycerol + Glycerol 3-phosphate => CMP + H+ + Phosphatidylglycerophosphate (ditetradec-7-enoyl, n-C14:1) in the cytosol. Phosphatidylglycerol synthase (n-C14:1) (EC 2.7.8.5), encoded by cg1878 and cg2154.
- Glycerol 3-phosphate + Palmitoyl-ACP (n-C16:0ACP) => 1-hexadecanoyl-sn-glycerol 3-phosphate + acyl carrier protein in the cytosol. glycerol-3-phosphate acyltransferase (C16:0) (EC 2.3.1.15), encoded by cg1578 or cg2472 or cg3050 or cg3163 or cg3200.
- 1-hexadecanoyl-sn-glycerol 3-phosphate + Palmitoyl-ACP (n-C16:0ACP) => acyl carrier protein + 1,2-dihexadecanoyl-sn-glycerol 3-phosphate in the cytosol. 1-hexadecanoyl-sn-glycerol 3-phosphate O-acyltransferase (n-C16:0) (EC 2.3.1.51), encoded by cg2398.
- CTP + H+ + 1,2-dihexadecanoyl-sn-glycerol 3-phosphate => CDP-1,2-dihexadecanoylglycerol + Diphosphate in the cytosol. CDP-diacylglycerol synthetase (n-C16:0) (EC 2.7.7.41), encoded by cg2216.
- CDP-1,2-dihexadecanoylglycerol + Glycerol 3-phosphate => CMP + H+ + Phosphatidylglycerophosphate (dihexadecanoyl, n-C16:0) in the cytosol. Phosphatidylglycerol synthase (n-C16:0) (EC 2.7.8.5), encoded by cg1878 and cg2154.
- Glycerol 3-phosphate + cis-hexadec-9-enoyl-[acyl-carrier protein] (n-C16:1) => 1-hexadec-9-enoyl-sn-glycerol 3-phosphate + acyl carrier protein in the cytosol. glycerol-3-phosphate acyltransferase (C16:1) (EC 2.3.1.15), encoded by cg1578 or cg2472 or cg3050 or cg3163 or cg3200.
- 1-hexadec-9-enoyl-sn-glycerol 3-phosphate + cis-hexadec-9-enoyl-[acyl-carrier protein] (n-C16:1) => acyl carrier protein + 1,2-dihexadec-9-enoyl-sn-glycerol 3-phosphate in the cytosol. 1-hexadec-7-enoyl-sn-glycerol 3-phosphate O-acyltransferase (n-C16:1) (EC 2.3.1.51), encoded by cg2398.
- CTP + H+ + 1,2-dihexadec-9-enoyl-sn-glycerol 3-phosphate => CDP-1,2-dihexadec-9-enoylglycerol + Diphosphate in the cytosol. CDP-diacylglycerol synthetase (n-C16:1) (EC 2.7.7.41), encoded by cg2216.
- CDP-1,2-dihexadec-9-enoylglycerol + Glycerol 3-phosphate => CMP + H+ + Phosphatidylglycerophosphate (dihexadec-9-enoyl, n-C16:1) in the cytosol. Phosphatidylglycerol synthase (n-C16:1) (EC 2.7.8.5), encoded by cg1878 and cg2154.
- Glycerol 3-phosphate + Octadecanoyl-ACP (n-C18:0ACP) => 1-octadecanoyl-sn-glycerol 3-phosphate + acyl carrier protein in the cytosol. glycerol-3-phosphate acyltransferase (C18:0) (EC 2.3.1.15), encoded by cg1578 or cg2472 or cg3050 or cg3163 or cg3200.
- 1-octadecanoyl-sn-glycerol 3-phosphate + Octadecanoyl-ACP (n-C18:0ACP) => acyl carrier protein + 1,2-dioctadecanoyl-sn-glycerol 3-phosphate in the cytosol. 1-octadecanoyl-sn-glycerol 3-phosphate O-acyltransferase (n-C18:0) (EC 2.3.1.51), encoded by cg2398.
- CTP + H+ + 1,2-dioctadecanoyl-sn-glycerol 3-phosphate => CDP-1,2-dioctadecanoylglycerol + Diphosphate in the cytosol. CDP-diacylglycerol synthetase (n-C18:0) (EC 2.7.7.41), encoded by cg2216.
- CDP-1,2-dioctadecanoylglycerol + Glycerol 3-phosphate => CMP + H+ + Phosphatidylglycerophosphate (dioctadecanoyl, n-C18:0) in the cytosol. Phosphatidylglycerol synthase (n-C18:0) (EC 2.7.8.5), encoded by cg1878 and cg2154.
- 1-octadecanoyl-sn-glycerol 3-phosphate + H2O => Glycerol 3-phosphate + H+ + octadecanoate (n-C18:0) in the cytosol. Lysophospholipase L1 (2-acylglycerophosphotidate, n-C18:0) (EC 3.1.1.5), encoded by cg0109 or cg0110.
- Glycerol 3-phosphate + cis-octadec-11-enoyl-[acyl-carrier protein] (n-C18:1) => 1-octadec-11-enoyl-sn-glycerol 3-phosphate + acyl carrier protein in the cytosol. glycerol-3-phosphate acyltransferase (C18:1) (EC 2.3.1.15), encoded by cg1578 or cg2472 or cg3050 or cg3163 or cg3200.
- 1-octadec-11-enoyl-sn-glycerol 3-phosphate + cis-octadec-11-enoyl-[acyl-carrier protein] (n-C18:1) => acyl carrier protein + 1,2-dioctadec-11-enoyl-sn-glycerol 3-phosphate in the cytosol. 1-octadec-7-enoyl-sn-glycerol 3-phosphate O-acyltransferase (n-C18:1) (EC 2.3.1.51), encoded by cg2398.
- CTP + H+ + 1,2-dioctadec-11-enoyl-sn-glycerol 3-phosphate => CDP-1,2-dioctadec-11-enoylglycerol + Diphosphate in the cytosol. CDP-diacylglycerol synthetase (n-C18:1) (EC 2.7.7.41), encoded by cg2216.
- CDP-1,2-dioctadec-11-enoylglycerol + Glycerol 3-phosphate => CMP + H+ + Phosphatidylglycerophosphate (dioctadec-11-enoyl, n-C18:1) in the cytosol. Phosphatidylglycerol synthase (n-C18:1) (EC 2.7.8.5), encoded by cg1878 and cg2154.
- Glycerophosphoserine + H2O => Glycerol 3-phosphate + H+ + L-Serine in the cytosol. Glycerophosphodiester phosphodiesterase (Glycerophosphoserine)1 (EC 3.1.4.46), encoded by cg1572 and cg3215.
- Glycerophosphoglycerol + H2O => Glycerol 3-phosphate + Glycerol + H+ in the cytosol. Glycerophosphodiester phosphodiesterase (Glycerophosphoglycerol) (EC 3.1.4.46), encoded by cg1572 and cg3215.
- sn-Glycero-3-phospho-1-inositol + H2O => Glycerol 3-phosphate + H+ + myo-Inositol in the cytosol. Glycerophosphodiester phosphodiesterase (Glycerophosphoinositol) (EC 3.1.4.46), encoded by cg1572 and cg3215.

Genes: cg2473, cg2398, CGL_RS10260, cg2216, cg1578, cg2472, cg3050, cg3163, cg3200, cg1572, cg3215, cg0109, cg0110, cg1878, cg2154